C_symbiosum (DriesClose/Validation-PaRMMoSaHN): fatty acid alpha-oxidation I (plants)
Organism: an organism or community that the file does not name
25 reactions and 1 gene.

- H2O + NADP + 2,5-Dioxopentanoate ⇌ 2 H+ + 2-Oxoglutarate + NADPH in the cytosol. 2,5-dioxopentanoate:NADP+ 5-oxidoreductase (EC 1.2.1.3, 1.1.1.70), encoded by NOEMGP_11310. KEGG R00264; MetaNetX MNXR106443.
- H2O + NAD + Acetaldehyde → 2 H+ + NADH + Acetate in the cytosol. Acetaldehyde:NAD+ oxidoreductase (EC 1.2.1.3, 1.1.1.70), encoded by NOEMGP_11310. KEGG R00710; MetaNetX MNXR95749.
- 2 H+ + NADH + beta-Alanine ⇌ H2O + NAD + 3-Aminopropanal in the cytosol. 3-aminopropanal:NAD+ oxidoreductase (EC 1.2.1.3, 1.1.1.70), encoded by NOEMGP_11310. KEGG R00904; MetaNetX MNXR95748.
- H2O + NAD + D-Glyceraldehyde → 2 H+ + NADH + Glycerate in the cytosol. D-Glyceraldehyde:NAD+ oxidoreductase (EC 1.2.1.3, 1.1.1.70), encoded by NOEMGP_11310. KEGG R01752; MetaNetX MNXR100310.
- H2O + NADP + 4-Aminobutanal → 2 H+ + NADPH + GABA in the cytosol. 4-Aminobutyraldehyde:NAD+ oxidoreductase (EC 1.2.1.3, 1.1.1.70), encoded by NOEMGP_11310. KEGG R01986; MetaNetX MNXR94991.
- H2O + NAD + 4-Aminobutanal → 2 H+ + NADH + GABA in the cytosol. 4-aminobutanal:NAD+ 1-oxidoreductase (EC 1.2.1.3, 1.1.1.70), encoded by NOEMGP_11310. KEGG R02549; MetaNetX MNXR95191.
- H2O + NAD + Indoleacetaldehyde ⇌ 2 H+ + NADH + Indoleacetate in the cytosol. Indole-3-acetaldehyde:NAD+ oxidoreductase (EC 1.2.1.3, 1.1.1.70), encoded by NOEMGP_11310. KEGG R02678; MetaNetX MNXR95744.
- H2O + NAD + 2-Propyn-1-al ⇌ 2 H+ + NADH + Propynoate in the cytosol. 2-Propyn-1-al:NAD+ oxidoreductase (EC 1.2.1.3, 1.1.1.70), encoded by NOEMGP_11310. KEGG R02940; MetaNetX MNXR107839.
- 2 H2O + NAD + Glucurone → 3 H+ + NADH + D-Glucarate in the cytosol. D-Glucuronolactone:NAD+ oxidoreductase (EC 1.2.1.3, 1.1.1.70), encoded by NOEMGP_11310. KEGG R02957; MetaNetX MNXR95753.
- H2O + NAD + 4-Trimethylammoniobutanal ⇌ 2 H+ + NADH + gamma-butyrobetaine in the cytosol. 4-Trimethylammoniobutanal:NAD+ 1-oxidoreductase (EC 1.2.1.3, 1.1.1.70), encoded by NOEMGP_11310. KEGG R03283; MetaNetX MNXR108074.
- H2O + NAD + Protocatechuatealdehyde ⇌ 2 H+ + NADH + Homoprotocatechuate in the cytosol. 3,4-Dihydroxyphenylacetaldehyde:NAD+ oxidoreductase (EC 1.2.1.3, 1.1.1.70), encoded by NOEMGP_11310. KEGG R03300; MetaNetX MNXR94831.
- H2O + NAD + 3-Oxo-2-methylpropanoate ⇌ 2 H+ + NADH + Methylmalonate in the cytosol. (S)-Methylmalonate semialdehyde:NAD+ oxidoreductase (EC 1.2.1.3, 1.1.1.70), encoded by NOEMGP_11310.
- H2O + NAD + Imidazole acetaldehyde ⇌ 2 H+ + NADH + 4-Imidazoleacetate in the cytosol. Imidazole acetaldehyde:NAD+ oxidoreductase (EC 1.2.1.3, 1.1.1.70), encoded by NOEMGP_11310. KEGG R04065; MetaNetX MNXR95745.
- H2O + NAD + 3alpha,7alpha-Dihydroxy-5beta-cholestan-26-al ⇌ 2 H+ + NADH + 3alpha,7alpha-Dihydroxy-5beta-cholestanate in the cytosol. 3alpha,7alpha-Dihydroxy-5beta-cholestan-26-al:NAD+ oxidoreductase (EC 1.2.1.3, 1.1.1.70), encoded by NOEMGP_11310. KEGG R04506; MetaNetX MNXR108934.
- H2O + NAD + 3,4-Dihydroxymandelaldehyde ⇌ 2 H+ + NADH + Dihydroxymandelic acid in the cytosol. 3,4-Dihydroxymandelaldehyde:NAD+ oxidoreductase (EC 1.2.1.3, 1.1.1.70), encoded by NOEMGP_11310. KEGG R04882; MetaNetX MNXR109188.
- H2O + NAD + 3-Methoxy-4-hydroxyphenylglycolaldehyde ⇌ 2 H+ + NADH + Vanillylmandelic acid in the cytosol. 3-Methoxy-4-hydroxyphenylglycolaldehyde:NAD+ oxidoreductase (EC 1.2.1.3, 1.1.1.70), encoded by NOEMGP_11310. KEGG R04891; MetaNetX MNXR109196.
- H2O + NAD + 5-Hydroxyindoleacetaldehyde ⇌ 2 H+ + NADH + 5-Hydroxyindoleacetate in the cytosol. 5-Hydroxyindoleacetaldehyde:NAD+ oxidoreductase (EC 1.2.1.3, 1.1.1.70), encoded by NOEMGP_11310. KEGG R04903; MetaNetX MNXR109205.
- H2O + NAD + N4-Acetylaminobutanal ⇌ 2 H+ + NADH + 4-Acetamidobutanoate in the cytosol. N4-Acetylaminobutanal:NAD+ oxidoreductase (EC 1.2.1.3, 1.1.1.70), encoded by NOEMGP_11310. KEGG R05050; MetaNetX MNXR101805.
- H2O + NAD + 2-Chloroethanal ⇌ 2 H+ + NADH + Chloroacetic acid in the cytosol. Chloroacetaldehyde:NAD+ oxidoreductase (EC 1.2.1.3, 1.1.1.70), encoded by NOEMGP_11310. KEGG R05286; MetaNetX MNXR109457.
- H2O + NAD + Perillaldehyde ⇌ 2 H+ + NADH + Perillic acid in the cytosol. Aldehyde:NAD+ oxidoreductase (EC 1.2.1.3, 1.1.1.70), encoded by NOEMGP_11310. KEGG R06366; MetaNetX MNXR110183.
- H2O + NAD + octanal ⇌ 2 H+ + NADH + octanoate in the cytosol. 1-octanal dehydrogenase (NAD+) (EC 1.2.1.3, 1.1.1.70), encoded by NOEMGP_11310. MetaNetX MNXR95760.
- H2O + NAD + 1-Octanal ⇌ 2 H+ + NADH + octanoate in the cytosol. fatty aldehyde dehydrogenase (EC 1.2.1.3, 1.1.1.70), encoded by NOEMGP_11310.
- H2O + NADP + Acetaldehyde → 2 H+ + NADPH + Acetate in the cytosol. aldehyde dehydrogenase, putative / antiquitin, putative (EC 1.2.1.3, 1.1.1.70), encoded by NOEMGP_11310.
- H2O + NAD + 3-Butyn-1-al ⇌ 2 H+ + NADH + 3-Butynoate in the cytosol. 3-Butyn-1-al:NAD+ oxidoreductase (EC 1.2.1.3, 1.1.1.70), encoded by NOEMGP_11310.
- H2O + NAD + 2-Oxopropanal → 2 H+ + Pyruvate + NADH in the cytosol. ALDEHYDE DEHYDROGENASE (EC 1.2.1.3, 1.1.1.70), encoded by NOEMGP_11310.